Tryptophan metabolism in Thermococcus sp. CL1
Subsystem of Path2Models BMID000000142067, a genome-scale metabolic model of Thermococcus sp. CL1. It holds 1 reaction and 1 gene.
The model assigns no subsystems; reactions are grouped by the KEGG pathway of their KEGG reaction, so a group may be only a fragment of its pathway. Arrows are two-way because the pipeline did not curate directions.

- CoA + acetoacetyl-CoA(4-) ⇌ 2 acetyl-CoA(4-) in the intracellular. Acetyl-CoA:acetyl-CoA C-acetyltransferase (EC 2.3.1.16, 2.3.1.9), encoded by CL1_RS07290 [CL1_1404]. KEGG R00238.